A KEGG organism pathway
Organism: Mycobacterium tuberculosis variant bovis BCG Tokyo 172 (Prokaryotes > Bacteria > Actinomycetota > Mycobacterium)
Derived from the reference map by orthology, which does not show that the pathway is active here.

Genes
* JTY_2201: hypothetical protein [K02342; EC 2.7.7.7]
* dnaQ (JTY_3773): DNA polymerase III subunit epsilon [K02342; EC 2.7.7.7]
* dnaE (JTY_1574): DNA polymerase III subunit alpha [K02337; EC 2.7.7.7]
* dnaZX (JTY_3783): DNA polymerase III subunit gamma and tau [K02343; EC 2.7.7.7]
* JTY_3703: DNA polymerase III subunit delta [K02341; EC 2.7.7.7]
* JTY_2423: hypothetical protein [K02340; EC 2.7.7.7]
* dnaN (JTY_0002): DNA polymerase III subunit beta [K02338; EC 2.7.7.7]
* dnaB (JTY_0059): replicative DNA helicase [K02314; EC 5.6.2.3]
* dnaG (JTY_2360): putative DNA primase [K02316; EC 2.7.7.101]
* ssb (JTY_0055): single-strand DNA-binding protein [K03111]
* JTY_2492: hypothetical protein [K03111]
* JTY_2240: hypothetical protein [K22316; EC 3.1.26.4, 3.1.3.73]
* rnhB (JTY_2918): ribonuclease HII [K03470; EC 3.1.26.4]
* polA (JTY_1642): DNA polymerase I [K02335; EC 2.7.7.7]
* ligA (JTY_3031): NAD-dependent DNA ligase [K01972; EC 6.5.1.2]

This pathway is DNA replication - Mycobacterium tuberculosis variant bovis BCG Tokyo 172.
KEGG pathway mbt03030
Class: Genetic Information Processing > Replication and repair

A complex network of interacting proteins and enzymes is required for DNA replication. Generally, DNA replication follows a multistep enzymatic pathway. At the DNA replication fork, a DNA helicase (DnaB or MCM complex) precedes the DNA synthetic machinery and unwinds the duplex parental DNA in cooperation with the SSB or RPA. On the leading strand, replication occurs continuously in a 5 to 3 direction, whereas on the lagging strand, DNA replication occurs discontinuously by synthesis and joining of short Okazaki fragments. In prokaryotes, the leading strand replication apparatus consists of a DNA polymerase (pol III core), a sliding clamp (beta), and a clamp loader (gamma delta complex). The DNA primase (DnaG) is needed to form RNA primers. Normally, during replication of the lagging-strand DNA template, an RNA primer is removed either by an RNase H or by the 5 to 3 exonuclease activity of DNA pol I, and the DNA ligase joins the Okazaki fragments. In eukaryotes, three DNA polymerases (alpha, delta, and epsilon) have been identified. DNA primase forms a permanent complex with DNA polymerase alpha. PCNA and RFC function as a clamp and a clamp loader. FEN 1 and RNase H1 remove the RNA from the Okazaki fragments and DNA ligase I joins the DNA.
